pyrimidine deoxyribonucleotides biosynthesis from CTP in Enterococcus faecalis
Subsystem of KB1 (AGStecher/OMM12-Resource), a genome-scale metabolic model of Enterococcus faecalis. It holds 44 reactions and 26 genes.

reaction | equation | compartment | EC | gene rule | PMID
ATP phosphohydrolase (protein-secreting) | H2O + ATP => Phosphate + H+ + ADP | cytosol | 7.1.2.2, 3.6.3.14 | ((QQR12124_1 or QQR12897_1) and QQR12899_1) or QQR11448_1 or QQR11530_1 or QQR11651_1 or QQR11654_1 or QQR11655_1 or QQR11755_1 or QQR12211_1 or QQR12340_1 or QQR12341_1 or QQR12362_1 or QQR12363_1 or QQR12608_1 or QQR12834_1 or QQR12912_1 or QQR12913_1 or QQR12969_1 or QQR13004_1 or QQR13015_1 | -
ATP:2'-deoxy-5-hydroxymethylcytidine-5'-diphosphate phosphotransferase | ATP + 2'-Deoxy-5-hydroxymethylcytidine-5'-diphosphate <=> ADP + 2'-Deoxy-5-hydroxymethylcytidine-5'-triphosphate | cytosol | 2.7.4.6 | - | -
UDP phosphohydrolase | H2O + UDP => Phosphate + 2 H+ + UMP | cytosol | 3.6.1.6 | QQR11448_1 | -
ATP:UDP phosphotransferase | ATP + UDP <=> ADP + UTP | cytosol | 2.7.4.6 | - | -
UTP phosphohydrolase | H2O + UTP => Phosphate + H+ + UDP | cytosol | 3.6.1.15 | QQR11448_1 | -
GDP phosphohydrolase | H2O + GDP => Phosphate + 2 H+ + GMP | cytosol | 3.6.1.6 | QQR11448_1 | -
ATP:GDP phosphotransferase | ATP + GDP <=> ADP + GTP | cytosol | 2.7.4.6 | - | -
GTP phosphohydrolase (vesicle-releasing) | H2O + GTP => Phosphate + H+ + GDP | cytosol | 3.6.1.15 | QQR11448_1 | -
Thiamin diphosphate phosphohydrolase | H2O + TPP => Phosphate + 2 H+ + Thiamine phosphate | cytosol | 3.6.1.15 | QQR11448_1 | -
nucleoside-triphosphatase (XTP) | H2O + XTP => Phosphate + H+ + XDP | cytosol | 3.6.1.15 | QQR11448_1 | -
dCMP deaminase (CMP) | H2O + H+ + CMP => NH3 + UMP | cytosol | 3.5.4.12 | QQR12710_1 | -
ATP:nucleoside-diphosphate phosphotransferase | ATP + NDP <=> ADP + NTP | cytosol | 2.7.4.6 | - | -
NTP phosphohydrolase | H2O + NTP => Phosphate + H+ + NDP | cytosol | 3.6.1.15 | QQR11448_1 | -
CDP phosphohydrolase | H2O + CDP => Phosphate + 2 H+ + CMP | cytosol | 3.6.1.6 | QQR11448_1 | -
CTP phosphohydrolase | H2O + CTP => Phosphate + H+ + CDP | cytosol | 3.6.1.15 | QQR11448_1 | -
ATP:CDP phosphotransferase | ATP + CDP <=> ADP + CTP | cytosol | 2.7.4.6 | - | -
2'-Deoxycytidine diphosphate:oxidized-thioredoxin 2'-oxidoreductase | CDP + trdrd => H2O + dCDP + trdox | cytosol | 1.17.4.1 | QQR11377_1 and QQR11378_1 | -
dCDP nucleotidohydrolase | H2O + dCDP => Phosphate + 2 H+ + dCMP | cytosol | 3.6.1.6 | QQR11448_1 | -
dCMP aminohydrolase | H2O + H+ + dCMP => NH3 + dUMP | cytosol | 3.5.4.12 | QQR12710_1 | -
ATP:dUMP phosphotransferase | H+ + ATP + dUMP <=> ADP + dUDP | cytosol | 2.7.4.12, 2.7.4.13, 2.7.4.9 | QQR11155_1 | -
ATP:dUDP phosphotransferase | ATP + dUDP <=> ADP + dUTP | cytosol | 2.7.4.6 | - | -
dUTP nucleotidohydrolase | H2O + dUTP => Phosphate + H+ + dUDP | cytosol | 3.6.1.15 | QQR11448_1 | -
5,10-Methylenetetrahydrofolate:dUMP C-methyltransferase | 5-10-Methylenetetrahydrofolate + dUMP => Dihydrofolate + dTMP | cytosol | 2.1.1.45 | QQR12198_1 | -
ATP:dTMP phosphotransferase | H+ + ATP + dTMP <=> ADP + dTDP | cytosol | 2.7.4.12, 2.7.4.13, 2.7.4.9 | QQR11155_1 | -
dTDP phosphohydrolase | H2O + dTDP => Phosphate + 2 H+ + dTMP | cytosol | 3.6.1.6 | QQR11448_1 | -
TMDSf | 5-10-Methylenetetrahydrofolate + dUMP + FMNH2 <=> H+ + FMN + Tetrahydrofolate + dTMP | cytosol | 2.1.1.45 | QQR12198_1 | -
ATP:dTDP phosphotransferase | ATP + dTDP <=> ADP + TTP | cytosol | 2.7.4.6 | - | -
NUCLEOSIDE-TRIPHOSPHATASE-RXN | H2O + TTP => Phosphate + H+ + dTDP | cytosol | 3.6.1.15 | QQR11448_1 | -
ATP:dCDP phosphotransferase | ATP + dCDP <=> ADP + dCTP | cytosol | 2.7.4.6 | - | -
nucleoside triphosphate phosphohydrolase | H2O + dCTP => Phosphate + H+ + dCDP | cytosol | 3.6.1.15 | QQR11448_1 | -
2'-Deoxyribonucleoside diphosphate:oxidized-thioredoxin 2'-oxidoreductase | H2O + trdox + 2'-Deoxyribonucleoside diphosphate <=> trdrd + Ribonucleoside diphosphate | cytosol | 1.17.4.1 | QQR11377_1 and QQR11378_1 | -
2'-Deoxyadenosine 5'-diphosphate:oxidized-thioredoxin 2'-oxidoreductase | ADP + trdrd => H2O + dADP + trdox | cytosol | 1.17.4.1 | QQR11377_1 and QQR11378_1 | -
ATP:dADP phosphotransferase | ATP + dADP <=> ADP + dATP | cytosol | 2.7.4.6 | - | -
nucleoside triphosphate phosphohydrolase | H2O + dATP => Phosphate + H+ + dADP | cytosol | 3.6.1.15 | QQR11448_1 | -
2'-Deoxyguanosine 5'-diphosphate:oxidized-thioredoxin 2'-oxidoreductase | GDP + trdrd => H2O + dGDP + trdox | cytosol | 1.17.4.1 | QQR11377_1 and QQR11378_1 | -
ATP:dGDP phosphotransferase | ATP + dGDP <=> ADP + dGTP | cytosol | 2.7.4.6 | - | -
nucleoside triphosphate phosphohydrolase | H2O + dGTP => Phosphate + H+ + dGDP | cytosol | 3.6.1.15 | QQR11448_1 | -
NDPase | H2O + dGDP => Phosphate + 2 H+ + dGMP | cytosol | 3.6.1.6 | QQR11448_1 | -
2'-Deoxyuridine 5'-diphosphate:oxidized-thioredoxin 2'-oxidoreductase | UDP + trdrd => H2O + dUDP + trdox | cytosol | 1.17.4.1 | QQR11377_1 and QQR11378_1 | -
ITP phosphohydrolase | H2O + ITP => Phosphate + H+ + IDP | cytosol | 3.6.1.15 | QQR11448_1 | -
ATP:IDP phosphotransferase | ATP + IDP <=> ADP + ITP | cytosol | 2.7.4.6 | - | -
IDP phosphohydrolase | H2O + IDP => Phosphate + 2 H+ + IMP | cytosol | 3.6.1.6 | QQR11448_1 | -
ATP:dIDP phosphotransferase | ATP + dIDP <=> ADP + dITP | cytosol | 2.7.4.6 | - | -
nucleoside-triphosphatase (dITP) | H2O + dITP => Phosphate + H+ + dIDP | cytosol | 3.6.1.15 | QQR11448_1 | -